AGORA2 Escherichia coli Xuzhou21: genome-scale metabolic model of Escherichia coli Xuzhou21 (version 2.01)
AGORA2 reconstructs the metabolism of human-associated microbes: drafts from KBase/ModelSEED refined with the DEMETER pipeline (Heinken et al. 2023, PMID 36658342).

The model has 3159 reactions, 2589 metabolites and 896 genes. Metabolites by compartment: cytosol 1487, extracellular space 551, periplasm 551.

Subsystems (reactions, genes):
- Transport, periplasmatic: 1136, 0
- Exchange/demand reaction: 573, 105
- Glycerophospholipid metabolism: 189, 29
- Drug metabolism: 184, 4
- Fatty acid synthesis: 126, 10
- Nucleotide interconversion: 77, 47
- Arginine and proline metabolism: 36, 36
- Cell wall biosynthesis: 36, 22
- Reactions with no subsystem: 36, 14
- Glycolysis/gluconeogenesis: 33, 42
- Lipopolysaccharide biosynthesis: 30, 22
- Valine, leucine, and isoleucine metabolism: 29, 28
- Ubiquinone and other terpenoid-quinone biosynthesis: 27, 17
- Phenylalanine metabolism: 25, 24
- Pentose phosphate pathway: 25, 19
- Pyruvate metabolism: 24, 34
- Folate metabolism: 24, 19
- Citric acid cycle: 23, 31
- Pyrimidine synthesis: 23, 17
- Methionine and cysteine metabolism: 22, 21
- Vitamin B12 metabolism: 20, 13
- Starch and sucrose metabolism: 20, 14
- Glycine, serine, alanine, and threonine metabolism: 20, 23
- Fructose and mannose metabolism: 19, 22
- Peptide metabolism: 18, 9
- NAD metabolism: 18, 16
- Biotin metabolism: 17, 9
- Terpenoid backbone biosynthesis: 16, 9
- Lysine metabolism: 15, 12
- Vitamin B6 metabolism: 14, 15
- Purine catabolism: 14, 15
- Pentose and glucuronate interconversions: 14, 15
- Thiamine metabolism: 14, 14
- Vitamin B2 metabolism: 14, 13
- Glutamate metabolism: 13, 15
- Aminosugar metabolism: 13, 13
- Purine synthesis: 13, 11
- Histidine metabolism: 13, 10
- Glyoxylate and dicarboxylate metabolism: 13, 20
- CoA synthesis: 12, 11
- Pyrimidine catabolism: 12, 7
- Propanoate metabolism: 11, 12
- Tryptophan metabolism: 11, 12
- Fatty acid oxidation: 10, 10
- Alanine and aspartate metabolism: 10, 12
- Heme synthesis: 9, 8
- Butanoate metabolism: 8, 7
- Glutathione metabolism: 8, 14
- Galactose metabolism: 8, 9
- Urea cycle: 7, 10
- Sulfur metabolism: 7, 9
- Ascorbate and aldarate metabolism: 6, 4
- Nitrogen metabolism: 6, 3
- Tyrosine metabolism: 5, 6
- Unassigned: 5, 3
- Nucleotide salvage pathway: 4, 4
- Others: 4, 4
- Cholesterol metabolism: 4, 3
- Bile acid metabolism: 3, 0
- Tetrahydrobiopterin metabolism: 3, 2
- Plant polysaccharide degradation: 3, 1
- Inositol phosphate metabolism: 3, 1
- ROS detoxification: 3, 8
- Aminobenzoate degradation: 2, 2
- Beta-alanine metabolism: 2, 2
- Biosynthesis of siderophore group nonribosomal peptides: 2, 2
- Nucleotide sugar metabolism: 2, 2
- tRNA Charging: 2, 2
- Carbon fixation pathways in prokaryotes: 1, 2
- Benzoate degradation: 1, 0
- Transport, extracellular: 1, 0
- C5-branched dibasic acid metabolism: 1, 0
- Heparan sulfate degradation: 1, 2
- Miscellaneous: 1, 2
- Squalene and cholesterol synthesis: 1, 1
- Oxidative phosphorylation: 1, 1
- Lipoate metabolism: 1, 1
- Selenoamino acid metabolism: 1, 1
- Naphthalene degradation: 1, 1